HS (PaulineGHG/aucomana): Entner-Doudoroff pathway I
Organism: an organism or community that the file does not name
7 reactions and 13 genes.

1. phosphopyruvate hydratase
   2-phospho-D-glycerate <=> H2O + phosphoenolpyruvate  (cytosol)
   Genes: (CP000802_1_2914) or (CP000802_1_1646)

2. pyruvate kinase I
   H+ + phosphoenolpyruvate + ADP => pyruvate + ATP  (cytosol)
   Genes: (CP000802_1_1749) or (CP000802_1_1941)

3. glyceraldehyde-3-phosphate dehydrogenase (phosphorylating)
   D-glyceraldehyde 3-phosphate + phosphate + NAD+ <=> H+ + 3-phospho-D-glyceroyl phosphate + NADH  (cytosol)
   Genes: (CP000802_1_1855) or (CP000802_1_1494)

4. phosphoglycerate kinase
   3-phospho-D-glycerate + ATP <=> 3-phospho-D-glyceroyl phosphate + ADP  (cytosol)
   Genes: CP000802_1_3081

5. glucose-6-phosphate 1-dehydrogenase
   D-glucopyranose 6-phosphate + NADP+ => 6-phospho D-glucono-1,5-lactone + NADPH + H+  (cytosol)
   Genes: CP000802_1_1938

6. 6-phosphogluconolactonase
   6-phospho D-glucono-1,5-lactone + H2O => H+ + D-gluconate 6-phosphate  (cytosol)
   Genes: (CP000802_1_0818) or (CP000802_1_3932)

7. 2,3-bisphosphoglycerate-independent phosphoglycerate mutase
   2-phospho-D-glycerate <=> 3-phospho-D-glycerate  (cytosol)
   Genes: (CP000802_1_0806) or (CP000802_1_3826) or (CP000802_1_4629)

Genes: CP000802_1_2914, CP000802_1_1646, CP000802_1_0818, CP000802_1_3932, CP000802_1_1855, CP000802_1_1494, CP000802_1_1938, CP000802_1_1749, CP000802_1_1941, CP000802_1_3081, CP000802_1_0806, CP000802_1_3826, CP000802_1_4629